# Cardiolipin Biosynthesis CL(14:0/a-17:0/a-17:0/22:0) (SMP0277188)

Organism: Mus musculus
Category: Metabolite Pathway / Metabolic

## Description
Cardiolipin (CL) is an important component of the inner mitochondrial membrane where it constitutes about 20% of the total lipid composition. It is essential for the optimal function of numerous enzymes that are involved in mitochondrial energy metabolism (Wikipedia). Cardiolipin biosynthesis occurs mainly in the mitochondria, but there also exists an alternative synthesis route for CDP-diacylglycerol that takes place in the endoplasmic reticulum. This second route may supplement this pathway. All membrane-localized enzymes are coloured dark green in the image. First, dihydroxyacetone phosphate (or glycerone phosphate) from glycolysis is used by the cytosolic enzyme glycerol-3-phosphate dehydrogenase [NAD(+)] to synthesize sn-glycerol 3-phosphate. Second, the mitochondrial outer membrane enzyme glycerol-3-phosphate acyltransferase esterifies an acyl-group to the sn-1 position of sn-glycerol 3-phosphate to form 1-acyl-sn-glycerol 3-phosphate (lysophosphatidic acid or LPA). Third, the enzyme 1-acyl-sn-glycerol-3-phosphate acyltransferase converts LPA into phosphatidic acid (PA or 1,2-diacyl-sn-glycerol 3-phosphate) by esterifying an acyl-group to the sn-2 position of the glycerol backbone. PA is then transferred to the inner mitochondrial membrane to continue cardiolipin synthesis. Fourth, magnesium-dependent phosphatidate cytidylyltransferase catalyzes the conversion of PA into CDP-diacylglycerol. Fifth, CDP-diacylglycerol--glycerol-3-phosphate 3-phosphatidyltransferase synthesizes phosphatidylglycerophosphate (PGP). Sixth, phosphatidylglycerophosphatase and protein-tyrosine phosphatase dephosphorylates PGP to form phosphatidylglycerol (PG). Last, cardiolipin synthase catalyzes the synthesis of cardiolipin by transferring a phosphatidyl group from a second CDP-diacylglycerol to PG. It requires a divalent metal cation cofactor.

## References
PMID 3027100, PMID 3755721, PMID 3015943, PMID 1721057, PMID 16682971, PMID 16141072